AGORA2 Salmonella enterica subsp enterica serovar Newport str CVM 4176: Unassigned
Organism: Salmonella enterica subsp enterica serovar Newport str CVM 4176
6 reactions and 22 genes.

- H+ + Oxaloacetate => CO2 + Pyruvate in the cytosol. Oxaloacetate Decarboxylase (EC 1.1.1.38, 1.1.1.40, 4.1.1.-, 4.1.1.3), encoded by (SEEN176_RS46155 or SEEN176_RS45320 or SEEN176_RS46225) or (WP_000150421.1 or SEEN176_RS46160 or SEEN176_RS46230 or SEEN176_RS45325) or (SEEN176_RS46165 or SEEN176_RS45330 or SEEN176_RS46235).
- ATP + H+ + Propionate => Propinol adenylate + Diphosphate in the cytosol. Propanoate:CoA ligase (AMP-forming) irreversible, encoded by SEEN176_RS26825 or WP_000083877.1.
- Propinol adenylate + CoA <=> AMP + H+ + Propanoyl-CoA in the cytosol. Propinol Adenylate:Coa Ligase (AMP-Forming) Ec:6.2.1.17 Ec:6.2.1.1, encoded by WP_000083877.1 or SEEN176_RS26825.
- ATP + D-glycerate => 3-Phospho-D-glycerate + ADP + H+ in the cytosol. ATP:(R)-Glycerate 3-Phosphotransferase Ec:2.7.1.31, encoded by (SEEN176_RS44745 or SEEN176_RS28330 or SEEN176_RS34220 or WP_000706331.1 or WP_000706477.1 or WP_000706367.1) or (SEEN176_RS38280 or SEEN176_RS31665 or WP_000789733.1).
- Isocitrate + NADP+ <=> oxalatosuccinate(3-) + H+ + NADPH in the cytosol. Isocitrate:NADP+ Oxidoreductase (Decarboxylating) Ec:1.1.1.42, encoded by SEEN176_RS39295.
- oxalatosuccinate(3-) + H+ => 2-Oxoglutarate + CO2 in the cytosol. Oxalosuccinate:NADP+ Oxidoreductase (Decarboxylating) Ec:1.1.1.42, encoded by SEEN176_RS39295.

Genes: SEEN176_RS46155, SEEN176_RS45320, SEEN176_RS46225, WP_000150421.1, SEEN176_RS46160, SEEN176_RS46230, SEEN176_RS45325, SEEN176_RS46165, SEEN176_RS45330, SEEN176_RS46235, SEEN176_RS39295, WP_000083877.1, SEEN176_RS26825, SEEN176_RS44745, SEEN176_RS28330, SEEN176_RS34220, WP_000706331.1, WP_000706477.1, WP_000706367.1, SEEN176_RS38280, SEEN176_RS31665, WP_000789733.1